One subsystem of MegaModel for ASV00120 from 4 GCFs (ModelSEED/ProjectNotebooks), a genome-scale metabolic model of an organism or community that the file does not name: 3 reactions and 1 gene.
The model file names no subsystems; reactions are grouped by the subsystem or pathway that their identifiers have in BiGG, VMH, KEGG or MetaCyc, so a group may be only a fragment of its pathway.

1. GTP 7, 8-8, 9-Dihydrolase, EC 3.5.4.16
   GTP + Water => Formamidopyrimidine nucleoside triphosphate  (cytosol)
   Genes: HMPREF1025_RS01670
   MetaNetX MNXR2834

2. 2-Amino-4-Hydroxy-6- (Erythro-1, 2, 3-Trihydroxypropyl) Dihydropteridine Triphosphate 7, 8-8, 9-Dihydrolase, EC 3.5.4.16
   7,8-dihydroneopterin 3-triphosphate(4-) + Water => 2,5-Diamino-6-(5-triphosphoryl-3,4-trihydroxy-2-oxopentyl)- amino-4-oxopyrimidine  (cytosol)
   Genes: HMPREF1025_RS01670
   MetaNetX MNXR74304

3. GTP 7, 8-8, 9-Dihydrolase, EC 3.5.4.16
   2,5-Diaminopyrimidine nucleoside triphosphate => 2,5-Diamino-6-(5-triphosphoryl-3,4-trihydroxy-2-oxopentyl)- amino-4-oxopyrimidine  (cytosol)
   Genes: HMPREF1025_RS01670
   MetaNetX MNXR74388

Subsystem: TETRAHYDROBIOPTERIN METABOLISM